De Novo Triacylglycerol Biosynthesis TG(18:3(9Z,12Z,15Z)/22:1(13Z)/18:3(9Z,12Z,15Z)) (SMP0157901)

Organism: Bos taurus
Category: Metabolite Pathway / Metabolic
Propagated by homology from SMP0025694

Reactions among these elements
1. Dihydroxyacetone phosphate + NADH => Glycerol 3-phosphate + NAD; enzyme: Glycerol-3-phosphate dehydrogenase [NAD(+)], cytoplasmic (GPD1)
2. α-Linolenoyl-CoA + Glycerol 3-phosphate => Coenzyme A + LysoPA(18:3(9Z,12Z,15Z)/0:0); enzyme: Glycerol-3-phosphate acyltransferase (GNPAT)
3. LysoPA(18:3(9Z,12Z,15Z)/0:0) + Erucoyl-CoA => Coenzyme A + PA(18:3(9Z,12Z,15Z)/22:1(13Z)); enzyme: 1-Acyl-sn-glycerol-3-phosphate acyltransferase (AGPAT1)
4. PA(18:3(9Z,12Z,15Z)/22:1(13Z)) + Water => DG(18:3(9Z,12Z,15Z)/22:1(13Z)/0:0) + Phosphate; enzyme: Phosphatidate phosphatase
5. DG(18:3(9Z,12Z,15Z)/22:1(13Z)/0:0) + α-Linolenoyl-CoA => TG(18:3(9Z,12Z,15Z)/22:1(13Z)/18:3(9Z,12Z,15Z)) + Coenzyme A; enzyme: Diacylglycerol O-acyltransferase

Proteins
Glycerol-3-phosphate dehydrogenase [NAD(+)], cytoplasmic (GPD1, Q5EA88)

Metabolites
Coenzyme A; DG(18:3(9Z,12Z,15Z)/22:1(13Z)/0:0); Dihydroxyacetone phosphate; Erucoyl-CoA; Glycerol 3-phosphate; Hydrogen Ion; LysoPA(18:3(9Z,12Z,15Z)/0:0); NAD; NADH; PA(18:3(9Z,12Z,15Z)/22:1(13Z)); Phosphate; TG(18:3(9Z,12Z,15Z)/22:1(13Z)/18:3(9Z,12Z,15Z)); Water; α-Linolenoyl-CoA

Summary
A triglyceride (TG, triacylglycerol, TAG, or triacylglyceride) is an ester derived from glycerol and three fatty acids. Triglycerides are the main constituents of body fat in humans and other animals, as well as vegetable fat. They are also present in the blood to enable the bidirectional transference of adipose fat and blood glucose from the liver, and are a major component of human skin oils. (Wikipedia) De novo biosynthesis of triglycerides is also known as the phosphatidic acid pathway, and it is mainly associated with the liver and adipose tissue. All membrane-localized enzymes are coloured dark green in the image. First, dihydroxyacetone phosphate (or glycerone phosphate) from glycolysis is used by the cytosolic enzyme glycerol-3-phosphate dehydrogenase [NAD(+)] to synthesize sn-glycerol 3-phosphate. Second, the mitochondrial outer membrane enzyme glycerol-3-phosphate acyltransferase esterifies an acyl-group to the sn-1 position of sn-glycerol 3-phosphate to form 1-acyl-sn-glycerol 3-phosphate (lysophosphatidic acid or LPA). The next three steps are localized to the endoplasmic reticulum membrane. The enzyme 1-acyl-sn-glycerol-3-phosphate acyltransferase converts LPA into phosphatidic acid (1,2-diacyl-sn-glycerol 3-phosphate) by esterifying an acyl-group to the sn-2 position of the glycerol backbone. Next, magnesium-dependent phosphatidate phosphatase catalyzes the conversion of phosphatidic acid into diacylglycerol. Last, the enzyme diacylglycerol O-acyltransferase synthesizes triacylglycerol from diacylglycerol and a fatty acyl-CoA.

References
PMID 16305752, PMID 16276094, PMID 11860120, PMID 19393038, PMID 11827942, PMID 12077321